workspaceTestingODEs26thAug (franciscozorrilla/Chalmers-iGEM2018): Reactions with no subsystem (part 1 of 2)
Organism: an organism or community that the file does not name
359 reactions.

1. acid phosphatase FMN
   FMN + H2O => Phosphate + Riboflavin  (system)

2. reduced riboflavin NADP oxidoreductase
   NADPH + Riboflavin <=> Reduced riboflavin + NADP+  (system)

3. acetyl CoA synthase propionate
   ATP + CoA + Propionate (n-C3:0) => AMP + Propanoyl-CoA + Diphosphate  (system)

4. pyruvate_synthase
   2-Oxobutanoate + CoA + 2 ferredoxin (oxidized) 2[4Fe-4S] <=> CO2 + 2 ferredoxin (reduced) 2[4Fe-4S] + Propanoyl-CoA  (system)

5. formylmethanofuran dehydrogenase b
   CO2 + 2 ferredoxin (reduced) 2[4Fe-4S] + methanofuran_b <=> 2 ferredoxin (oxidized) 2[4Fe-4S] + formylmethanofuran_b + H2O  (system)

6. indolepyruvate ferredoxin oxidoreductase
   CO2 + 2 ferredoxin (reduced) 2[4Fe-4S] + S-2-(indol-3-yl)acetyl-CoA <=> CoA + 2 ferredoxin (oxidized) 2[4Fe-4S] + Indolepyruvate  (system)

7. indolepyruvate ferredoxin oxidoreductase phenylpyvurate
   CO2 + 2 ferredoxin (reduced) 2[4Fe-4S] + Phenylacetyl-CoA <=> CoA + 2 ferredoxin (oxidized) 2[4Fe-4S] + Phenylpyruvate  (system)

8. indolepyruvate ferredoxin oxidoreductase hydroxyphenylpyvurate
   3-(4-Hydroxyphenyl)pyruvate + CoA + 2 ferredoxin (oxidized) 2[4Fe-4S] <=> CO2 + 2 ferredoxin (reduced) 2[4Fe-4S] + 4-Hydroxyphenylacetyl-CoA  (system)

9. 2 oxoisovalerate ferredoxin reductase
   3-Methyl-2-oxobutanoate + CoA + 2 ferredoxin (oxidized) 2[4Fe-4S] <=> CO2 + 2 ferredoxin (reduced) 2[4Fe-4S] + Isobutyryl-CoA  (system)

10. phenylalanine_transaminase
   2-Oxoglutarate + L-Phenylalanine <=> L-Glutamate + Phenylpyruvate  (system)

11. acetylornithine_transaminase
   N2-Acetyl-L-ornithine + 2-Oxoglutarate <=> N-Acetyl-L-glutamate 5-semialdehyde + L-Glutamate  (system)

12. N acetyl g glutamyl phosphate reductase
   N-Acetyl-L-glutamyl 5-phosphate + NADPH <=> N-Acetyl-L-glutamate 5-semialdehyde + NADP+ + Phosphate  (system)

13. dihydrofolate_synthase
   ATP + Dihydropteroate + L-Glutamate => ADP + 7,8-Dihydrofolate + Phosphate  (system)

14. gamma F420 0 gamma L glutamate ligase
   coenzyme ferredoxin 420-0 + L-Glutamate + GTP => coenzyme ferredoxin 420-1 + GDP + Phosphate  (system)

15. gamma F420 1 gamma L glutamate ligase
   coenzyme ferredoxin 420-1 + L-Glutamate + GTP => coenzyme ferredoxin 420-2 (oxidized) + GDP + Phosphate  (system)

16. coenzyme F390 synthetase ATP
   ATP + coenzyme ferredoxin 420-2 (oxidized) => coenzyme F390 (adenosine) + Diphosphate  (system)

17. coenzyme F390 synthetase GTP
   coenzyme ferredoxin 420-2 (oxidized) + GTP => coenzyme F390 (guanosine) + Diphosphate  (system)

18. dihydroorotic acid dehydrogenase f420
   coenzyme ferredoxin 420-2 (reduced) + Orotate <=> (S)-Dihydroorotate + coenzyme ferredoxin 420-2 (oxidized)  (system)

19. dihydroorotase
   (S)-Dihydroorotate + H2O <=> N-Carbamoyl-L-aspartate  (system)

20. F420H2_oxidase
   2 coenzyme ferredoxin 420-2 (oxidized) + 2 H2O <=> 2 coenzyme ferredoxin 420-2 (reduced) + O2  (system)

21. F420_Deydrogenase
   coenzyme ferredoxin 420-2 (reduced) + methanophenazine (oxidized) => coenzyme ferredoxin 420-2 (oxidized) + methanophenazine (reduced)  (system)

22. coenzyme F420 dependent N 5 N 10 methenyltetrahydrosarcinapterin dehydrogenase
   coenzyme ferredoxin 420-2 (oxidized) + N5,N10-methylene-5,6,7,8-tetrahydromethanopterin <=> coenzyme ferredoxin 420-2 (reduced) + methenyl-tetrahydrosarcinapterin  (system)

23. coenzyme F420 dependent N 5 N 10 methenyltetrahydrosarcinapterin reductase
   coenzyme ferredoxin 420-2 (reduced) + N5,N10-methylene-5,6,7,8-tetrahydromethanopterin <=> coenzyme ferredoxin 420-2 (oxidized) + N5-methyl-tetrahydrosarcinapterin  (system)

24. F420 dependent NADP reductase
   coenzyme ferredoxin 420-2 (oxidized) + NADPH <=> coenzyme ferredoxin 420-2 (reduced) + NADP+  (system)

25. glutamate synthase F420
   2-Oxoglutarate + coenzyme ferredoxin 420-2 (reduced) + L-Glutamine => coenzyme ferredoxin 420-2 (oxidized) + 2 L-Glutamate  (system)

26. F420 Reducing Hydrogenase
   coenzyme ferredoxin 420-2 (oxidized) + H2 => coenzyme ferredoxin 420-2 (reduced)  (system)

27. glucose 6 phosphate dehydrogenase F420 Dependent
   coenzyme ferredoxin 420-2 (oxidized) + D-Glucose 6-phosphate => 6-phospho-D-glucono-1,5-lactone + coenzyme ferredoxin 420-2 (reduced)  (system)

28. gamma F420 2 gamma L glutamate ligase
   coenzyme ferredoxin 420-2 (oxidized) + L-Glutamate + GTP => coenzyme ferredoxin 420-3 + GDP + Phosphate  (system)

29. gamma F420 3 gamma L glutamate ligase
   coenzyme ferredoxin 420-3 + L-Glutamate + GTP => coenzyme ferredoxin 420-4 + GDP + Phosphate  (system)

30. gamma F420 4 gamma L glutamate ligase
   coenzyme ferredoxin 420-4 + L-Glutamate + GTP => coenzyme ferredoxin 420-5 + GDP + Phosphate  (system)

31. gamma F420 5 gamma L glutamate ligase
   coenzyme ferredoxin 420-5 + L-Glutamate + GTP => coenzyme ferredoxin 420-6 + GDP + Phosphate  (system)

32. gamma F420 6 gamma L glutamate ligase
   coenzyme ferredoxin 420-6 + L-Glutamate + GTP => coenzyme ferredoxin 420-7 + GDP + Phosphate  (system)

33. isopentenyl diphosphate isomerase type3
   coenzyme ferredoxin 420-2 (oxidized) + Isopentenyl diphosphate + NADH => Dimethylallyl diphosphate + coenzyme ferredoxin 420-2 (reduced) + NAD+  (system)

34. dimethylallyltranstransferase
   Dimethylallyl diphosphate + Isopentenyl diphosphate => Geranyl diphosphate + Diphosphate  (system)

35. geranyltranstransferase
   Geranyl diphosphate + Isopentenyl diphosphate => Farnesyl diphosphate + Diphosphate  (system)

36. farnesyltranstransferase
   Farnesyl diphosphate + Isopentenyl diphosphate => Geranylgeranyl diphosphate + Diphosphate  (system)

37. geranylgeranylglyceryl phosphate synthase
   Geranylgeranyl diphosphate + Glycerol 1-phosphate => (S)-3-O-geranylgeranylglyceryl phosphate + Diphosphate  (system)

38. isopentenyl diphosphate isomerase type3
   coenzyme ferredoxin 420-2 (oxidized) + Isopentenyl diphosphate + NADPH => Dimethylallyl diphosphate + coenzyme ferredoxin 420-2 (reduced) + NADP+  (system)

39. glutamine_synthetase
   ATP + L-Glutamate + Ammonium => ADP + L-Glutamine + Phosphate  (system)

40. adenosylcobyric acid synthase glutamine hydrolysing
   Adenosyl cobyrinate diamide + 4 ATP + 4 L-Glutamine + 4 H2O => adenosyl-cobyric acid + 4 ADP + 4 L-Glutamate + 4 Phosphate  (system)

41. adenosylcobinamide phosphate synthase
   adenosyl-cobyric acid + D-1-Aminopropan-2-ol O-phosphate + ATP => Adenosyl cobinamide phosphate + ADP + Phosphate  (system)

42. Glutamate_Decarboxylase
   L-Glutamate => 4-Aminobutanoate + CO2  (system)

43. glutamate dehydrogenase NAD
   L-Glutamate + H2O + NAD+ => 2-Oxoglutarate + NADH + Ammonium  (system)

44. S alpha hydroxyglutarate dehydrogenase
   2-Oxoglutarate + NADH <=> (S)-2-Hydroxyglutarate + NAD+  (system)

45. alpha ketoglutarate CoA ligase
   Acetyl-CoA + 2-Oxoglutarate => CoA + trans-homoaconitate  (system)

46. glutamate dehydrogenase NADP
   2-Oxoglutarate + NADPH + Ammonium => L-Glutamate + H2O + NADP+  (system)

47. Glutamyl tRNA synthetase
   ATP + L-Glutamate + tRNA (Glu) => AMP + L-Glutamyl-tRNA(Glu) + Diphosphate  (system)

48. glutamyl tRNA reductase
   L-Glutamyl-tRNA(Glu) + NADPH => L-Glutamate 1-semialdehyde + NADP+ + tRNA (Glu)  (system)

49. glutamate 1 semialdehyde aminotransferase
   L-Glutamate 1-semialdehyde => 5-Amino-4-oxopentanoate  (system)

50. porphobilinogen_synthase
   2 5-Amino-4-oxopentanoate => 2 H2O + Porphobilinogen  (system)

51. hydroxymethylbilane_synthase
   H2O + 4 Porphobilinogen => Hydroxymethylbilane + 4 Ammonium  (system)

52. uroporphyrinogen III synthase
   Hydroxymethylbilane => H2O + Uroporphyrinogen III  (system)

53. uroporphyrinogen_methyltransferase
   2 S-Adenosyl-L-methionine + Uroporphyrinogen III => 2 S-Adenosyl-L-homocysteine + dihydrosirohydrochlorin  (system)

54. adenosylhomocysteinase
   Adenosine + L-Homocysteine <=> S-Adenosyl-L-homocysteine + H2O  (system)

55. S Adenosyl L methionine tRNA guanine N2 methyltransferase
   tRNA containing N2-methylguanine + S-Adenosyl-L-homocysteine <=> S-Adenosyl-L-methionine + tRNA guanine  (system)

56. precorrin 2 C20 methyltransferase
   S-Adenosyl-L-methionine + cobalt-precorrin 2 => S-Adenosyl-L-homocysteine + cobalt-precorrin 3  (system)

57. S adenosyl L methionine L histidine N methyltransferase
   S-Adenosyl-L-methionine + L-Histidine <=> N(pi)-Methyl-L-histidine + S-Adenosyl-L-homocysteine  (system)

58. precorrin 3B C17 methyltransferase
   S-Adenosyl-L-methionine + cobalt-precorrin 3 => S-Adenosyl-L-homocysteine + cobalt-precorrin 4  (system)

59. precorrin 4 C11 methyltransferase
   S-Adenosyl-L-methionine + cobalt-precorrin 4 => S-Adenosyl-L-homocysteine + cobalt-precorrin 5  (system)

60. precorrin 5 C1 methyltransferase
   S-Adenosyl-L-methionine + cobalt-precorrin 5 + H2O => Acetaldehyde + S-Adenosyl-L-homocysteine + cobalt-precorrin 6  (system)

61. alcohol dehydrogenase ethanol NADP
   Acetaldehyde + NADPH <=> Ethanol + NADP+  (system)

62. aldehyde dehydrogenase acetaldehyde NAD
   Acetaldehyde + H2O + NAD+ => Acetate + NADH  (system)

63. cysteine synthase reversible
   Acetate + L-Cysteine <=> O-Acetyl-L-serine + Hydrogen sulfide  (system)

64. serine O acetyltransferase
   Acetyl-CoA + L-Serine <=> O-Acetyl-L-serine + CoA  (system)

65. O acetylhomoserine thiol lyase
   O-Acetyl-L-homoserine + Hydrogen sulfide => Acetate + L-Homocysteine  (system)

66. O4 succinyl L homoserine hydrogen sulfide
   L-Homocysteine + Succinate <=> Sulfide + O-Succinyl-L-homoserine  (system)

67. biotin_synthase
   Biotin + Hydrogen sulfide <=> Dethiobiotin + 2 Sulfur  (system)

68. Threonine_Aldolase
   Acetaldehyde + Glycine <=> L-Threonine  (system)

69. 7 mercaptoheptanoylthreonine synthase
   7-mercaptoheptanoic acid + ATP + L-Threonine => 7-mercaptoheptanoylthreonine + ADP + Phosphate  (system)

70. Threonyl tRNA synthetase
   ATP + L-Threonine + tRNA(Thr) => AMP + Diphosphate + L-Threonyl-tRNA(Thr)  (system)

71. biomassMsi
   0.5621 L-Alanine + 0.3237 L-Arginine + 0.2638 L-Asparagine + 0.2638 L-Aspartate + 50.2 ATP + 0.1002 L-Cysteine + 0.0331 dATP + 0.0215 dGTP + 0.288 L-Glutamine + 0.288 L-Glutamate + 0.6704 Glycine + 0.2222 GTP + 50.2 H2O + 0.3179 L-Isoleucine + 0.493 L-Leucine + 0.3755 L-Lysine + 0.1682 L-Methionine + 0.2027 L-Phenylalanine + 0.2419 L-Proline + 0.2361 L-Serine + 0.2776 L-Threonine + 0.1509 L-Tyrosine + 0.4631 L-Valine => 50.2 ADP + 0.5 Methane + 50.2 Phosphate + Biomass_msi  (system)

72. precorrin 6Y C5 15 methyltransferase decarboxylating
   2 S-Adenosyl-L-methionine + cobalt-dihydro-precorrin 6 => 2 S-Adenosyl-L-homocysteine + CO2 + cobalt-precorrin 8  (system)

73. precorrin 8X methylmutase
   Cobyrinate <=> cobalt-precorrin 8  (system)

74. diphthine_synthase
   S-Adenosyl-L-methionine + 2-(3-Carboxy-3-aminopropyl)-L-histidine => S-Adenosyl-L-homocysteine + 2-[3-Carboxy-3-(methylammonio)propyl]-L-histidine  (system)

75. tetrahydromethanopterin synthesis reaction 16
   S-Adenosyl-L-methionine + monomethylated 7,8-dihydromethanoterin => S-Adenosyl-L-homocysteine + 7,8-dihydromethanopterin  (system)

76. sirohydrochlorin_cobaltochelatase
   dihydrosirohydrochlorin => cobalt-precorrin 2  (system)

77. sirohydrochlorin dehydrogenase NAD
   dihydrosirohydrochlorin + NAD+ => NADH + sirohydrochlorin  (system)

78. sirohydrochlorin_ferrochetalase
   sirohydrochlorin => Siroheme  (system)

79. Glutamyl tRNA synthetase Gln
   ATP + L-Glutamate + tRNA(Gln) => AMP + L Glutamyl tRNA Gln + Diphosphate  (system)

80. glutamyl tRNA Gln amidotransferase
   ATP + L-Glutamine + L Glutamyl tRNA Gln + H2O => ADP + L-Glutaminyl-tRNA(Gln) + L-Glutamate + Phosphate  (system)

81. histidinol phosphate transaminase
   L-Glutamate + 3-(Imidazol-4-yl)-2-oxopropyl phosphate => 2-Oxoglutarate + L-Histidinol phosphate  (system)

82. homocitrate_synthase
   Acetyl-CoA + 2-Oxoglutarate + H2O => CoA + 2-Hydroxybutane-1,2,4-tricarboxylate  (system)

83. isocitrate dehydrogenase NADP
   2-Oxoglutarate + CO2 + NADPH <=> Isocitrate + NADP+  (system)

84. isoleucine_transaminase
   2-Oxoglutarate + L-Isoleucine <=> (S)-3-Methyl-2-oxopentanoate + L-Glutamate  (system)

85. leucine_transaminase
   2-Oxoglutarate + L-Leucine <=> 4-Methyl-2-oxopentanoate + L-Glutamate  (system)

86. ornithine_transacetylase
   N2-Acetyl-L-ornithine + L-Glutamate <=> N-Acetyl-L-glutamate + Ornithine  (system)

87. ornithine_carbamoyltransferase
   Carbamoyl phosphate + Ornithine <=> L-Citrulline + Phosphate  (system)

88. ornithine_cyclodeaminase
   Ornithine => Ammonium + L-Proline  (system)

89. Prolyl tRNA synthetase
   ATP + L-Proline + tRNA(Pro) => AMP + Diphosphate + L-Prolyl-tRNA(Pro)  (system)

90. N succinyl L glutamate amidohydrolase
   N-Succinyl-L-glutamate + H2O <=> L-Glutamate + Succinate  (system)

91. 5 Phosphoribosylformylglycinamide L glutamine amido ligase
   ADP + 2-(Formamido)-N1-(5-phospho-D-ribosyl)acetamidine + L-Glutamate + Phosphate <=> ATP + N2-Formyl-N1-(5-phospho-D-ribosyl)glycinamide + L-Glutamine + H2O  (system)

92. phosphoribosylformylglycinamidine_synthase
   ATP + N2-Formyl-N1-(5-phospho-D-ribosyl)glycinamide + L-Glutamine + H2O => ADP + 2-(Formamido)-N1-(5-phospho-D-ribosyl)acetamidine + L-Glutamate + Phosphate  (system)

93. phosphoribosylaminoimidazole_synthase
   ATP + 2-(Formamido)-N1-(5-phospho-D-ribosyl)acetamidine => ADP + 5-amino-1-(5-phospho-D-ribosyl)imidazole + Phosphate  (system)

94. 4 amino 5 hydroxymethyl 2 methylpyrimidine synthetase
   5-amino-1-(5-phospho-D-ribosyl)imidazole => 4-Amino-5-hydroxymethyl-2-methylpyrimidine + Glycolaldehyde + Phosphate  (system)

95. hydroxymethylpyrimidine kinase ATP
   4-Amino-5-hydroxymethyl-2-methylpyrimidine + ATP => 4-Amino-2-methyl-5-phosphomethylpyrimidine + ADP  (system)

96. phosphomethylpyrimidine_kinase
   4-Amino-2-methyl-5-phosphomethylpyrimidine + ATP => 2-Methyl-4-amino-5-hydroxymethylpyrimidine diphosphate + ADP  (system)

97. thiamine phosphate diphosphorylase
   2-Methyl-4-amino-5-hydroxymethylpyrimidine diphosphate + 4-Methyl-5-(2-phosphoethyl)-thiazole => Diphosphate + Thiamin monophosphate  (system)

98. thiamine phosphate kinase
   ADP + Thiamine diphosphate <=> ATP + Thiamin monophosphate  (system)

99. phosphoribosylaminoimidazole_carboxylase
   5-amino-1-(5-phospho-D-ribosyl)imidazole + ATP + Bicarbonate => 5-phosphoribosyl-5-carboxyaminoimidazole + ADP + Phosphate  (system)

100. phosphoribosylaminoimidazole carboxylase mutase rxn
   5-amino-1-(5-phospho-D-ribosyl)imidazole-4-carboxylate <=> 5-phosphoribosyl-5-carboxyaminoimidazole  (system)

101. tryptophan_transaminase
   2-Oxoglutarate + L-Tryptophan <=> L-Glutamate + Indolepyruvate  (system)

102. tyrosine_transaminase
   2-Oxoglutarate + L-Tyrosine <=> 3-(4-Hydroxyphenyl)pyruvate + L-Glutamate  (system)

103. 7 8 didemethyl 8 hydroxy 5 deazariboflavin synthetase
   3-(4-Hydroxyphenyl)pyruvate + 4-(1-D-Ribitylamino)-5-aminouracil + H2O + 2 NADP+ => 7,8-didemethyl-8-hydroxy-5-deazariboflavin + 2 NADPH + Ammonium + Oxalate  (system)

104. LPPG Fo 2 phospho L lactate transferase
   7,8-didemethyl-8-hydroxy-5-deazariboflavin + lactyl-(2)-diphospho-(5')-guanosine => coenzyme ferredoxin 420-0 + GMP  (system)

105. valine_transaminase
   2-Oxoglutarate + L-Valine <=> 3-Methyl-2-oxobutanoate + L-Glutamate  (system)

106. tetrahydromethanopterin glutamate lyase (ATP)
   ATP + L-Glutamate + 5,6,7,8-tetrahydromethanopterin => ADP + tetrahydrosarcinapterin + Phosphate  (system)

107. formylmethanofuran H4SPT N formyltransferase b
   formylmethanofuran_b + tetrahydrosarcinapterin <=> formyltetrahydrosarcinapterin + methanofuran_b  (system)

108. Methenyl H4SPt cyclohydrolase
   H2O + methenyl-tetrahydrosarcinapterin <=> formyltetrahydrosarcinapterin  (system)

109. Formylmethanofuran acceptor oxidoreductase
   methanofuran_b + Formate <=> formylmethanofuran_b + H2O  (system)

110. Methyl H4SPT coenzyme M methyltransferase
   coenzyme m + N5-methyl-tetrahydrosarcinapterin <=> tetrahydrosarcinapterin + methylcoenzyme m  (system)

111. Methyl coenzyme M reductase
   coenzyme b + methylcoenzyme m => Methane + heterodisulfide  (system)

112. Heterodisulphide_reductase
   heterodisulfide + methanophenazine (reduced) => coenzyme b + coenzyme m + methanophenazine (oxidized)  (system)

113. Methanol coenzyme M methyltransferase
   coenzyme m + Methanol => H2O + methylcoenzyme m  (system)

114. 5 Methyl 5 6 7 8 tetrahydromethanopterin 2 mercaptoethanesulfonate
   5,6,7,8-tetrahydromethanopterin + methylcoenzyme m <=> 5-Methyl-5,6,7,8-tetrahydromethanopterin + coenzyme m  (system)

115. Methylthiol coenzyme M methyltransferase
   coenzyme m + Dimethyl sulfide => Methanethiol + methylcoenzyme m  (system)

116. SRXN
   2-sulfoacetaldehyde <=> coenzyme m  (system)

117. tetrahydromethanopterin glutamate lyase (GTP)
   L-Glutamate + GTP + 5,6,7,8-tetrahydromethanopterin => GDP + tetrahydrosarcinapterin + Phosphate  (system)

118. 2 isopropylmalate synthase
   3-Methyl-2-oxobutanoate + Acetyl-CoA + H2O => 3-Carboxy-3-hydroxy-4-methylpentanoate + CoA  (system)

119. 2 isopropylmalate hydratase
   2-Isopropylmaleate + H2O <=> 3-Carboxy-3-hydroxy-4-methylpentanoate  (system)

120. anthranilate_synthase
   chorismate + L-Glutamine => Anthranilate + L-Glutamate + Pyruvate  (system)

121. anthranilate_phosphoribosyltransferase
   Anthranilate + 5-Phospho-alpha-D-ribose 1-diphosphate => Diphosphate + N-(5-Phospho-D-ribosyl)anthranilate  (system)

122. 2 aceto 2 hydroxybutanoate synthase
   2-Oxobutanoate + Pyruvate => (S)-2-Aceto-2-hydroxybutanoate + CO2  (system)

123. ketol acid reductoisomerase 2 Acetolactate
   (S)-2-Aceto-2-hydroxybutanoate + NADPH <=> (R)-2,3-Dihydroxy-3-methylpentanoate + NADP+  (system)

124. Dihydroxy acid dehydratase 2 3 dihydroxy 3 methylpentanoate
   (R)-2,3-Dihydroxy-3-methylpentanoate => (S)-3-Methyl-2-oxopentanoate + H2O  (system)

125. acetolactate_synthase
   2 Pyruvate => (S)-2-Acetolactate + CO2  (system)

126. ketol acid reductoisomerase 2 3 dihydroxy 3 methylbutanoate
   (S)-2-Acetolactate + NADPH <=> (R)-2,3-Dihydroxy-3-methylbutanoate + NADP+  (system)

127. dihydroxy acid dehydratase 2 3 dihydroxy 3 methylbutanoate
   (R)-2,3-Dihydroxy-3-methylbutanoate => 3-Methyl-2-oxobutanoate + H2O  (system)

128. dihydrodipicolinate_synthase
   L-Aspartate 4-semialdehyde + Pyruvate => 2,3-Dihydrodipicolinate + 2 H2O  (system)

129. dihydrodipicolinate reductase NADPH
   2,3-Dihydrodipicolinate + NADPH => NADP+ + 2,3,4,5-Tetrahydrodipicolinate  (system)

130. Pyruvaldehyde NAD oxidoreductase;
   Methylglyoxal + H2O + NAD+ <=> NADH + Pyruvate  (system)

131. L serine ammonia lyase
   2-Hydroxyethylenedicarboxylate <=> CO2 + Pyruvate  (system)

132. R 2 Hydroxy acid acceptor 2 oxidoreductase
   NADH + Pyruvate <=> (R)-Lactate + NAD+  (system)

133. 4 hydroxy 2 oxo heptandioate succinate semialdehyde lyase
   2-oxoheptanedioic acid <=> Pyruvate + Succinic semialdehyde  (system)

134. succinate semialdehyde dehydrogenase NAD
   H2O + NAD+ + Succinic semialdehyde => NADH + Succinate  (system)

135. succinate semialdehyde dehydrogenase NADP
   H2O + NADP+ + Succinic semialdehyde => NADPH + Succinate  (system)

136. asparagine synthase glutamine hydrolysing
   L-Aspartate + ATP + L-Glutamine + H2O => AMP + L-Asparagine + L-Glutamate + Diphosphate  (system)

137. L_asparaginase
   L-Asparagine + H2O => L-Aspartate + Ammonium  (system)

138. adenylosuccinate_synthase
   L-Aspartate + GTP + IMP => N6-(1,2-Dicarboxyethyl)-AMP + GDP + Phosphate  (system)

139. adenylosuccinate_lyase
   N6-(1,2-Dicarboxyethyl)-AMP => AMP + Fumarate  (system)

140. aspartate 1 decarboxylase
   L-Aspartate => beta-Alanine + CO2  (system)

141. pantothenate_synthase
   beta-Alanine + ATP + (R)-Pantoate => AMP + (R)-Pantothenate + Diphosphate  (system)

142. pantothenate_kinase
   ATP + (R)-Pantothenate => D-4'-Phosphopantothenate + ADP  (system)

143. phosphopantothenate cysteine ligase
   D-4'-Phosphopantothenate + CTP + L-Cysteine => N-((R)-4-Phosphopantothenoyl)-L-cysteine + CMP + Diphosphate  (system)

144. phosphopantothenoylcysteine_decarboxylase
   N-((R)-4-Phosphopantothenoyl)-L-cysteine => CO2 + Pantetheine 4'-phosphate  (system)

145. pantetheine phosphate adenylyltransferase
   ATP + Pantetheine 4'-phosphate => Dephospho-CoA + Diphosphate  (system)

146. dephospho CoA kinase
   ATP + Dephospho-CoA => ADP + CoA  (system)

147. aspartate_carbamoyltransferase
   L-Aspartate + Carbamoyl phosphate => N-Carbamoyl-L-aspartate + Phosphate  (system)

148. aspartate kinase irreversible
   L-Aspartate + ATP => 4-Phospho-L-aspartate + ADP  (system)

149. aspartate semialdehyde dehydrogenase irreversible
   4-Phospho-L-aspartate + NADPH => L-Aspartate 4-semialdehyde + NADP+ + Phosphate  (system)

150. 6 deoxy 5 ketomannitol 1 phosphate L aspartate semialdehyde ligase
   L-Aspartate 4-semialdehyde + 6-deoxy-5-ketomannitol 1-phosphate => 3,7-dideoxy-D-threo-hepto-2-amino-6-ulosonate + Glyceraldehyde 3-phosphate  (system)

151. 3 7 dideoxy D threo hepto 2 6 diulosonate synthase
   3,7-dideoxy-D-threo-hepto-2-amino-6-ulosonate + H2O + NAD+ => 3,7-dideoxy-D-threo-hepto-2,6-diulosonate + NADH + Ammonium  (system)

152. 3 dehydroquinate synthase
   3,7-dideoxy-D-threo-hepto-2,6-diulosonate => 3-Dehydroquinate  (system)

153. 3 dehydroquinate dehydratase
   3-Dehydroquinate <=> 3-Dehydroshikimate + H2O  (system)

154. 3 Dehydroshikimate hydro lyase
   3,4-Dihydroxybenzoate + H2O <=> 3-Dehydroshikimate  (system)

155. shikimate_dehydrogenase
   3-Dehydroshikimate + NADPH <=> NADP+ + Shikimate  (system)

156. shikimate_kinase
   ATP + Shikimate => ADP + Shikimate 5-phosphate  (system)

157. 3 phosphoshikimate 1 carboxyvinyltransferase
   5-O-(1-Carboxyvinyl)-3-phosphoshikimate + Phosphate <=> Phosphoenolpyruvate + Shikimate 5-phosphate  (system)

158. phosphoenolpyruvate N acetyl D mannosamine
   N-Acetyl-D-mannosamine + H2O + Phosphoenolpyruvate <=> N-Acetylneuraminate + Phosphate  (system)

159. CTP N acetylneuraminate cytidylyltransferase
   CMP-N-acetylneuraminate + Diphosphate <=> N-Acetylneuraminate + CTP  (system)

160. nucleoside diphosphate kinase ATP CDP
   ADP + CTP <=> ATP + CDP  (system)

161. cytidylate kinase CMP
   ADP + CDP <=> ATP + CMP  (system)

162. nucleoside triphosphatase CTP
   CTP + H2O => CDP + Phosphate  (system)

163. ribonucleoside triphosphate reductase CTP
   CTP + Reduced thioredoxin => dCTP + H2O + Oxidized thioredoxin  (system)

164. dCTP_deaminase
   dCTP + H2O => dUTP + Ammonium  (system)

165. nucleoside diphosphate kinase ATP dUDP
   ADP + dUTP <=> ATP + dUDP  (system)

166. uridylate kinase dUMP
   ADP + dUDP <=> ATP + dUMP  (system)

167. thymidylate_synthase
   dUMP + 5,10-Methylenetetrahydrofolate => 7,8-Dihydrofolate + dTMP  (system)

168. nucleoside triphosphatase dUTP
   dUTP + H2O => dUDP + Phosphate  (system)

169. nucleoside diphosphate kinase ATP dCDP
   ADP + dCTP <=> ATP + dCDP  (system)

170. cytidylate kinase dCMP
   ADP + dCDP <=> ATP + dCMP  (system)

171. nucleoside triphosphatase dCTP
   dCTP + H2O => dCDP + Phosphate  (system)

172. thioredoxin reductase NADPH
   NADPH + Oxidized thioredoxin => NADP+ + Reduced thioredoxin  (system)

173. ribonucleoside triphosphate reductase ATP
   ATP + Reduced thioredoxin => dATP + H2O + Oxidized thioredoxin  (system)

174. nucleoside diphosphate kinase ATP dADP
   ADP + dATP <=> ATP + dADP  (system)

175. nucleoside triphosphatase dATP
   dATP + H2O => dADP + Phosphate  (system)